Pathway: Metabolic pathways - Hyphomicrobium nitrativorans (part 1 of 6)
KEGG pathway hni01100
Organism: Hyphomicrobium nitrativorans (Prokaryotes > Bacteria > Alphaproteobacteria > Hyphomicrobium)
Projected from a reference pathway through KEGG orthologs, so not all of it need apply to this organism.
Class: Pathway map

## Fatty acid biosynthesis, elongation (module M00083, complete in this genome)
Step 1: Acetyl-[acyl-carrier protein] + Malonyl-[acyl-carrier protein] <=> Acetoacetyl-[acp]. Acetyl-[acyl-carrier protein] + Malonyl-[acyl-carrier protein] <=> Acetoacetyl-[acp] + CO2 + Acyl-carrier protein (R04355, EC 2.3.1.179, 2.3.1.41). Catalysed by 3-oxoacyl-[acyl-carrier-protein] synthase I: W911_00915; 3-oxoacyl-[acyl-carrier-protein] synthase II: W911_04555, W911_07290, W911_07295, W911_07305, W911_07310, W911_11295.
Step 2: Acetoacetyl-[acp] <=> (3R)-3-Hydroxybutanoyl-[acyl-carrier protein]. (3R)-3-Hydroxybutanoyl-[acyl-carrier protein] + NADP+ <=> Acetoacetyl-[acp] + NADPH + H+ (R04533, EC 1.1.1.100). Catalysed by 3-oxoacyl-[acyl-carrier protein] reductase: fabG (W911_05270), W911_07325, W911_11305, W911_13445.
Step 3: (3R)-3-Hydroxybutanoyl-[acyl-carrier protein] <=> But-2-enoyl-[acyl-carrier protein]. (3R)-3-Hydroxybutanoyl-[acyl-carrier protein] <=> But-2-enoyl-[acyl-carrier protein] + H2O (R04428, EC 4.2.1.59). Catalysed by 3-hydroxyacyl-[acyl-carrier protein] dehydratase / trans-2-decenoyl-[acyl-carrier protein] isomerase: W911_00920; 3-hydroxyacyl-[acyl-carrier-protein] dehydratase: W911_07315, W911_13715.
Step 4: But-2-enoyl-[acyl-carrier protein] <=> Butyryl-[acp]. Butyryl-[acp] + NAD+ <=> But-2-enoyl-[acyl-carrier protein] + NADH + H+ (R04429, EC 1.3.1.9). Catalysed by enoyl-[acyl-carrier protein] reductase I: W911_00910, W911_08225. Alternatively: Butyryl-[acp] + NADP+ <=> But-2-enoyl-[acyl-carrier protein] + NADPH + H+ (R04430, EC 1.3.1.10). Catalysed by enoyl-[acyl-carrier protein] reductase I: W911_00910, W911_08225.
Step 5: Butyryl-[acp] + Malonyl-[acyl-carrier protein] <=> 3-Oxohexanoyl-[acp]. Butyryl-[acp] + Malonyl-[acyl-carrier protein] <=> 3-Oxohexanoyl-[acp] + CO2 + Acyl-carrier protein (R04952, EC 2.3.1.179, 2.3.1.41). Catalysed by 3-oxoacyl-[acyl-carrier-protein] synthase I: W911_00915; 3-oxoacyl-[acyl-carrier-protein] synthase II: W911_04555, W911_07290, W911_07295, W911_07305, W911_07310, W911_11295.
Step 6: 3-Oxohexanoyl-[acp] <=> (3R)-3-Hydroxyhexanoyl-[acyl-carrier protein]. (3R)-3-Hydroxyhexanoyl-[acyl-carrier protein] + NADP+ <=> 3-Oxohexanoyl-[acp] + NADPH + H+ (R04953, EC 1.1.1.100). Catalysed by 3-oxoacyl-[acyl-carrier protein] reductase: fabG, W911_07325, W911_11305, W911_13445.
Step 7: (3R)-3-Hydroxyhexanoyl-[acyl-carrier protein] <=> trans-Hex-2-enoyl-[acp]. (3R)-3-Hydroxyhexanoyl-[acyl-carrier protein] <=> trans-Hex-2-enoyl-[acp] + H2O (R04954, EC 4.2.1.59). Catalysed by 3-hydroxyacyl-[acyl-carrier protein] dehydratase / trans-2-decenoyl-[acyl-carrier protein] isomerase: W911_00920; 3-hydroxyacyl-[acyl-carrier-protein] dehydratase: W911_07315, W911_13715.
Step 8: trans-Hex-2-enoyl-[acp] <=> Hexanoyl-[acp]. Hexanoyl-[acp] + NAD+ <=> trans-Hex-2-enoyl-[acp] + NADH + H+ (R04955, EC 1.3.1.9). Catalysed by enoyl-[acyl-carrier protein] reductase I: W911_00910, W911_08225. Alternatively: Hexanoyl-[acp] + NADP+ <=> trans-Hex-2-enoyl-[acp] + NADPH + H+ (R04956, EC 1.3.1.10). Catalysed by enoyl-[acyl-carrier protein] reductase I: W911_00910, W911_08225.
Step 9: Hexanoyl-[acp] + Malonyl-[acyl-carrier protein] <=> 3-Oxooctanoyl-[acp]. Hexanoyl-[acp] + Malonyl-[acyl-carrier protein] <=> 3-Oxooctanoyl-[acp] + CO2 + Acyl-carrier protein (R04957, EC 2.3.1.179, 2.3.1.41). Catalysed by 3-oxoacyl-[acyl-carrier-protein] synthase I: W911_00915; 3-oxoacyl-[acyl-carrier-protein] synthase II: W911_04555, W911_07290, W911_07295, W911_07305, W911_07310, W911_11295.
Step 10: 3-Oxooctanoyl-[acp] <=> (3R)-3-Hydroxyoctanoyl-[acyl-carrier protein]. (3R)-3-Hydroxyoctanoyl-[acyl-carrier protein] + NADP+ <=> 3-Oxooctanoyl-[acp] + NADPH + H+ (R04536, EC 1.1.1.100). Catalysed by 3-oxoacyl-[acyl-carrier protein] reductase: fabG, W911_07325, W911_11305, W911_13445.
Step 11: (3R)-3-Hydroxyoctanoyl-[acyl-carrier protein] <=> trans-Oct-2-enoyl-[acp]. (3R)-3-Hydroxyoctanoyl-[acyl-carrier protein] <=> trans-Oct-2-enoyl-[acp] + H2O (R04537, EC 4.2.1.59). Catalysed by 3-hydroxyacyl-[acyl-carrier protein] dehydratase / trans-2-decenoyl-[acyl-carrier protein] isomerase: W911_00920; 3-hydroxyacyl-[acyl-carrier-protein] dehydratase: W911_07315, W911_13715.
Step 12: trans-Oct-2-enoyl-[acp] <=> Octanoyl-[acp]. Octanoyl-[acp] + NAD+ <=> trans-Oct-2-enoyl-[acp] + NADH + H+ (R04958, EC 1.3.1.9). Catalysed by enoyl-[acyl-carrier protein] reductase I: W911_00910, W911_08225. Alternatively: Octanoyl-[acp] + NADP+ <=> trans-Oct-2-enoyl-[acp] + NADPH + H+ (R04959, EC 1.3.1.10). Catalysed by enoyl-[acyl-carrier protein] reductase I: W911_00910, W911_08225.
Step 13: Octanoyl-[acp] + Malonyl-[acyl-carrier protein] <=> 3-Oxodecanoyl-[acp]. Octanoyl-[acp] + Malonyl-[acyl-carrier protein] <=> 3-Oxodecanoyl-[acp] + CO2 + Acyl-carrier protein (R04960, EC 2.3.1.179, 2.3.1.41). Catalysed by 3-oxoacyl-[acyl-carrier-protein] synthase I: W911_00915; 3-oxoacyl-[acyl-carrier-protein] synthase II: W911_04555, W911_07290, W911_07295, W911_07305, W911_07310, W911_11295.
Step 14: 3-Oxodecanoyl-[acp] <=> (3R)-3-Hydroxydecanoyl-[acyl-carrier protein]. (3R)-3-Hydroxydecanoyl-[acyl-carrier protein] + NADP+ <=> 3-Oxodecanoyl-[acp] + NADPH (R04534, EC 1.1.1.100). Catalysed by 3-oxoacyl-[acyl-carrier protein] reductase: fabG, W911_07325, W911_11305, W911_13445.
Step 15: (3R)-3-Hydroxydecanoyl-[acyl-carrier protein] <=> trans-Dec-2-enoyl-[acp]. (3R)-3-Hydroxydecanoyl-[acyl-carrier protein] <=> trans-Dec-2-enoyl-[acp] + H2O (R04535, EC 4.2.1.59). Catalysed by 3-hydroxyacyl-[acyl-carrier protein] dehydratase / trans-2-decenoyl-[acyl-carrier protein] isomerase: W911_00920; 3-hydroxyacyl-[acyl-carrier-protein] dehydratase: W911_07315, W911_13715.
Step 16: trans-Dec-2-enoyl-[acp] <=> Decanoyl-[acp]. Decanoyl-[acp] + NAD+ <=> trans-Dec-2-enoyl-[acp] + NADH + H+ (R04961, EC 1.3.1.9). Catalysed by enoyl-[acyl-carrier protein] reductase I: W911_00910, W911_08225. Alternatively: Decanoyl-[acp] + NADP+ <=> trans-Dec-2-enoyl-[acp] + NADPH + H+ (R04962, EC 1.3.1.10). Catalysed by enoyl-[acyl-carrier protein] reductase I: W911_00910, W911_08225.
Step 17: Decanoyl-[acp] + Malonyl-[acyl-carrier protein] <=> 3-Oxododecanoyl-[acp]. Decanoyl-[acp] + Malonyl-[acyl-carrier protein] <=> 3-Oxododecanoyl-[acp] + CO2 + Acyl-carrier protein (R04963, EC 2.3.1.179, 2.3.1.41). Catalysed by 3-oxoacyl-[acyl-carrier-protein] synthase I: W911_00915; 3-oxoacyl-[acyl-carrier-protein] synthase II: W911_04555, W911_07290, W911_07295, W911_07305, W911_07310, W911_11295.
Step 18: 3-Oxododecanoyl-[acp] <=> (3R)-3-Hydroxydodecanoyl-[acyl-carrier protein]. (3R)-3-Hydroxydodecanoyl-[acyl-carrier protein] + NADP+ <=> 3-Oxododecanoyl-[acp] + NADPH + H+ (R04964, EC 1.1.1.100). Catalysed by 3-oxoacyl-[acyl-carrier protein] reductase: fabG, W911_07325, W911_11305, W911_13445.
Step 19: (3R)-3-Hydroxydodecanoyl-[acyl-carrier protein] <=> trans-Dodec-2-enoyl-[acp]. (3R)-3-Hydroxydodecanoyl-[acyl-carrier protein] <=> trans-Dodec-2-enoyl-[acp] + H2O (R04965, EC 4.2.1.59). Catalysed by 3-hydroxyacyl-[acyl-carrier protein] dehydratase / trans-2-decenoyl-[acyl-carrier protein] isomerase: W911_00920; 3-hydroxyacyl-[acyl-carrier-protein] dehydratase: W911_07315, W911_13715.
Step 20: trans-Dodec-2-enoyl-[acp] <=> Dodecanoyl-[acyl-carrier protein]. Dodecanoyl-[acyl-carrier protein] + NAD+ <=> trans-Dodec-2-enoyl-[acp] + NADH + H+ (R04724, EC 1.3.1.9). Catalysed by enoyl-[acyl-carrier protein] reductase I: W911_00910, W911_08225. Alternatively: Dodecanoyl-[acyl-carrier protein] + NADP+ <=> trans-Dodec-2-enoyl-[acp] + NADPH + H+ (R04725, EC 1.3.1.10). Catalysed by enoyl-[acyl-carrier protein] reductase I: W911_00910, W911_08225.
Step 21: Dodecanoyl-[acyl-carrier protein] + Malonyl-[acyl-carrier protein] <=> 3-Oxotetradecanoyl-[acp]. Dodecanoyl-[acyl-carrier protein] + Malonyl-[acyl-carrier protein] <=> 3-Oxotetradecanoyl-[acp] + CO2 + Acyl-carrier protein (R04726, EC 2.3.1.179, 2.3.1.41). Catalysed by 3-oxoacyl-[acyl-carrier-protein] synthase I: W911_00915; 3-oxoacyl-[acyl-carrier-protein] synthase II: W911_04555, W911_07290, W911_07295, W911_07305, W911_07310, W911_11295.
Step 22: 3-Oxotetradecanoyl-[acp] <=> (3R)-3-Hydroxytetradecanoyl-[acyl-carrier protein]. (3R)-3-Hydroxytetradecanoyl-[acyl-carrier protein] + NADP+ <=> 3-Oxotetradecanoyl-[acp] + NADPH + H+ (R04566, EC 1.1.1.100). Catalysed by 3-oxoacyl-[acyl-carrier protein] reductase: fabG, W911_07325, W911_11305, W911_13445.
Step 23: (3R)-3-Hydroxytetradecanoyl-[acyl-carrier protein] <=> trans-Tetradec-2-enoyl-[acp]. (3R)-3-Hydroxytetradecanoyl-[acyl-carrier protein] <=> trans-Tetradec-2-enoyl-[acp] + H2O (R04568, EC 4.2.1.59). Catalysed by 3-hydroxyacyl-[acyl-carrier protein] dehydratase / trans-2-decenoyl-[acyl-carrier protein] isomerase: W911_00920; 3-hydroxyacyl-[acyl-carrier-protein] dehydratase: W911_07315, W911_13715.
Step 24: trans-Tetradec-2-enoyl-[acp] <=> Tetradecanoyl-[acp]. Tetradecanoyl-[acp] + NAD+ <=> trans-Tetradec-2-enoyl-[acp] + NADH + H+ (R04966, EC 1.3.1.9). Catalysed by enoyl-[acyl-carrier protein] reductase I: W911_00910, W911_08225. Alternatively: Tetradecanoyl-[acp] + NADP+ <=> trans-Tetradec-2-enoyl-[acp] + NADPH + H+ (R04967, EC 1.3.1.10). Catalysed by enoyl-[acyl-carrier protein] reductase I: W911_00910, W911_08225.
Step 25: Tetradecanoyl-[acp] + Malonyl-[acyl-carrier protein] <=> 3-Oxohexadecanoyl-[acp]. Tetradecanoyl-[acp] + Malonyl-[acyl-carrier protein] <=> 3-Oxohexadecanoyl-[acp] + CO2 + Acyl-carrier protein (R04968, EC 2.3.1.179, 2.3.1.41). Catalysed by 3-oxoacyl-[acyl-carrier-protein] synthase I: W911_00915; 3-oxoacyl-[acyl-carrier-protein] synthase II: W911_04555, W911_07290, W911_07295, W911_07305, W911_07310, W911_11295.
Step 26: 3-Oxohexadecanoyl-[acp] <=> (3R)-3-Hydroxypalmitoyl-[acyl-carrier protein]. (3R)-3-Hydroxypalmitoyl-[acyl-carrier protein] + NADP+ <=> 3-Oxohexadecanoyl-[acp] + NADPH + H+ (R04543, EC 1.1.1.100). Catalysed by 3-oxoacyl-[acyl-carrier protein] reductase: fabG, W911_07325, W911_11305, W911_13445.
Step 27: (3R)-3-Hydroxypalmitoyl-[acyl-carrier protein] <=> trans-Hexadec-2-enoyl-[acp]. (3R)-3-Hydroxypalmitoyl-[acyl-carrier protein] <=> trans-Hexadec-2-enoyl-[acp] + H2O (R04544, EC 4.2.1.59). Catalysed by 3-hydroxyacyl-[acyl-carrier protein] dehydratase / trans-2-decenoyl-[acyl-carrier protein] isomerase: W911_00920; 3-hydroxyacyl-[acyl-carrier-protein] dehydratase: W911_07315, W911_13715.
Step 28: trans-Hexadec-2-enoyl-[acp] <=> Hexadecanoyl-[acp]. Hexadecanoyl-[acp] + NAD+ <=> trans-Hexadec-2-enoyl-[acp] + NADH + H+ (R04969, EC 1.3.1.9). Catalysed by enoyl-[acyl-carrier protein] reductase I: W911_00910, W911_08225. Alternatively: Hexadecanoyl-[acp] + NADP+ <=> trans-Hexadec-2-enoyl-[acp] + NADPH + H+ (R04970, EC 1.3.1.10). Catalysed by enoyl-[acyl-carrier protein] reductase I: W911_00910, W911_08225.

## Valine/isoleucine biosynthesis, pyruvate => valine / 2-oxobutanoate => isoleucine (module M00019, complete in this genome)
Step 1: Pyruvate <=> (S)-2-Acetolactate. (S)-2-Acetolactate + CO2 <=> 2 Pyruvate (R00226, EC 2.2.1.6). Catalysed by acetolactate synthase I/II/III large subunit: W911_13480, W911_13635; acetolactate synthase I/III small subunit: W911_13470.
Step 2: (S)-2-Acetolactate <=> 3-Hydroxy-3-methyl-2-oxobutanoic acid (R05071, EC 1.1.1.86). Catalysed by ketol-acid reductoisomerase: W911_13460.
Step 3: 3-Hydroxy-3-methyl-2-oxobutanoic acid => (R)-2,3-Dihydroxy-3-methylbutanoate. (R)-2,3-Dihydroxy-3-methylbutanoate + NADP+ <=> 3-Hydroxy-3-methyl-2-oxobutanoic acid + NADPH + H+ (R04440, EC 1.1.1.86). Catalysed by ketol-acid reductoisomerase: W911_13460.
Alternative to steps 2-3: (S)-2-Acetolactate => (R)-2,3-Dihydroxy-3-methylbutanoate. (R)-2,3-Dihydroxy-3-methylbutanoate + NADP+ <=> (S)-2-Acetolactate + NADPH + H+ (R04439, EC 1.1.1.86). Catalysed by ketol-acid reductoisomerase: W911_13460.
Step 4: (R)-2,3-Dihydroxy-3-methylbutanoate <=> 3-Methyl-2-oxobutanoic acid. (R)-2,3-Dihydroxy-3-methylbutanoate <=> 3-Methyl-2-oxobutanoic acid + H2O (R04441, EC 4.2.1.9). Catalysed by dihydroxy-acid dehydratase: W911_09520.
Step 5: 3-Methyl-2-oxobutanoic acid <=> L-Valine. L-Valine + 2-Oxoglutarate <=> 3-Methyl-2-oxobutanoic acid + L-Glutamate (R01214, EC 2.6.1.42). Catalysed by branched-chain amino acid aminotransferase: W911_17095.
Step 6: New starting compound: 2-Oxobutanoate <=> (S)-2-Aceto-2-hydroxybutanoate. Pyruvate + 2-Oxobutanoate <=> (S)-2-Aceto-2-hydroxybutanoate + CO2 (R08648, EC 2.2.1.6). Catalysed by acetolactate synthase I/II/III large subunit: W911_13480, W911_13635; acetolactate synthase I/III small subunit: W911_13470.
Step 7: (S)-2-Aceto-2-hydroxybutanoate <=> (R)-3-Hydroxy-3-methyl-2-oxopentanoate (R05069, EC 1.1.1.86). Catalysed by ketol-acid reductoisomerase: W911_13460.
Step 8: (R)-3-Hydroxy-3-methyl-2-oxopentanoate => (R)-2,3-Dihydroxy-3-methylpentanoate. (R)-2,3-Dihydroxy-3-methylpentanoate + NADP+ <=> (R)-3-Hydroxy-3-methyl-2-oxopentanoate + NADPH + H+ (R05068, EC 1.1.1.86). Catalysed by ketol-acid reductoisomerase: W911_13460.
Step 9: (R)-2,3-Dihydroxy-3-methylpentanoate <=> (S)-3-Methyl-2-oxopentanoic acid. (R)-2,3-Dihydroxy-3-methylpentanoate <=> (S)-3-Methyl-2-oxopentanoic acid + H2O (R05070, EC 4.2.1.9). Catalysed by dihydroxy-acid dehydratase: W911_09520.
Step 10: (S)-3-Methyl-2-oxopentanoic acid <=> L-Isoleucine. L-Isoleucine + 2-Oxoglutarate <=> (S)-3-Methyl-2-oxopentanoic acid + L-Glutamate (R02199, EC 2.6.1.42). Catalysed by branched-chain amino acid aminotransferase: W911_17095.

## De novo purine biosynthesis, PRPP + glutamine => IMP (module M00048, complete in this genome)
Step 1: 5-Phospho-alpha-D-ribose 1-diphosphate + L-Glutamine <=> 5-Phosphoribosylamine. 5-Phosphoribosylamine + Diphosphate + L-Glutamate <=> L-Glutamine + 5-Phospho-alpha-D-ribose 1-diphosphate + H2O (R01072, EC 2.4.2.14). Catalysed by amidophosphoribosyltransferase: W911_11370.
Step 2: 5-Phosphoribosylamine <=> 5'-Phosphoribosylglycinamide. ATP + 5-Phosphoribosylamine + Glycine <=> ADP + Orthophosphate + 5'-Phosphoribosylglycinamide (R04144, EC 6.3.4.13). Catalysed by phosphoribosylamine---glycine ligase: W911_10775.
Step 3: 5'-Phosphoribosylglycinamide <=> 5'-Phosphoribosyl-N-formylglycinamide. 10-Formyltetrahydrofolate + 5'-Phosphoribosylglycinamide <=> Tetrahydrofolate + 5'-Phosphoribosyl-N-formylglycinamide (R04325, EC 2.1.2.2). Catalysed by phosphoribosylglycinamide formyltransferase 1: W911_06555.
Step 4: 5'-Phosphoribosyl-N-formylglycinamide <=> 2-(Formamido)-N1-(5'-phosphoribosyl)acetamidine. ATP + 5'-Phosphoribosyl-N-formylglycinamide + L-Glutamine + H2O <=> ADP + Orthophosphate + 2-(Formamido)-N1-(5'-phosphoribosyl)acetamidine + L-Glutamate (R04463, EC 6.3.5.3). Catalysed by phosphoribosylformylglycinamidine synthase subunit PurS: W911_11655; phosphoribosylformylglycinamidine synthase subunit PurQ / glutaminase: W911_11665; phosphoribosylformylglycinamidine synthase subunit PurL: W911_11675.
Step 5: 2-(Formamido)-N1-(5'-phosphoribosyl)acetamidine <=> Aminoimidazole ribotide. ATP + 2-(Formamido)-N1-(5'-phosphoribosyl)acetamidine <=> ADP + Orthophosphate + Aminoimidazole ribotide (R04208, EC 6.3.3.1). Catalysed by phosphoribosylformylglycinamidine cyclo-ligase: W911_06560.
Step 6: Aminoimidazole ribotide <=> 5-Carboxyamino-1-(5-phospho-D-ribosyl)imidazole. ATP + Aminoimidazole ribotide + HCO3- <=> ADP + Orthophosphate + 5-Carboxyamino-1-(5-phospho-D-ribosyl)imidazole (R07404, EC 6.3.4.18). Catalysed by 5-(carboxyamino)imidazole ribonucleotide synthase: W911_10695.
Step 7: 5-Carboxyamino-1-(5-phospho-D-ribosyl)imidazole <=> 1-(5-Phospho-D-ribosyl)-5-amino-4-imidazolecarboxylate (R07405, EC 5.4.99.18). Catalysed by 5-(carboxyamino)imidazole ribonucleotide mutase: purE (W911_10700).
Step 8: 1-(5-Phospho-D-ribosyl)-5-amino-4-imidazolecarboxylate <=> 1-(5'-Phosphoribosyl)-5-amino-4-(N-succinocarboxamide)-imidazole. ATP + 1-(5-Phospho-D-ribosyl)-5-amino-4-imidazolecarboxylate + L-Aspartate <=> ADP + Orthophosphate + 1-(5'-Phosphoribosyl)-5-amino-4-(N-succinocarboxamide)-imidazole (R04591, EC 6.3.2.6). Catalysed by phosphoribosylaminoimidazole-succinocarboxamide synthase: W911_11650.
Step 9: 1-(5'-Phosphoribosyl)-5-amino-4-(N-succinocarboxamide)-imidazole <=> 1-(5'-Phosphoribosyl)-5-amino-4-imidazolecarboxamide. 1-(5'-Phosphoribosyl)-5-amino-4-(N-succinocarboxamide)-imidazole <=> Fumarate + 1-(5'-Phosphoribosyl)-5-amino-4-imidazolecarboxamide (R04559, EC 4.3.2.2). Catalysed by adenylosuccinate lyase: W911_11625.
Step 10: 1-(5'-Phosphoribosyl)-5-amino-4-imidazolecarboxamide <=> 1-(5'-Phosphoribosyl)-5-formamido-4-imidazolecarboxamide. 10-Formyltetrahydrofolate + 1-(5'-Phosphoribosyl)-5-amino-4-imidazolecarboxamide <=> Tetrahydrofolate + 1-(5'-Phosphoribosyl)-5-formamido-4-imidazolecarboxamide (R04560, EC 2.1.2.3). Catalysed by phosphoribosylaminoimidazolecarboxamide formyltransferase / IMP cyclohydrolase: W911_01165.
Step 11: 1-(5'-Phosphoribosyl)-5-formamido-4-imidazolecarboxamide <=> IMP. IMP + H2O <=> 1-(5'-Phosphoribosyl)-5-formamido-4-imidazolecarboxamide (R01127, EC 3.5.4.10). Catalysed by phosphoribosylaminoimidazolecarboxamide formyltransferase / IMP cyclohydrolase: W911_01165.

## Cobalamin biosynthesis, aerobic, uroporphyrinogen III => precorrin 2 => cobyrinate a,c-diamide (module M00925, complete in this genome)
Step 1: Uroporphyrinogen III <=> Precorrin 2. 2 S-Adenosyl-L-methionine + Uroporphyrinogen III <=> 2 S-Adenosyl-L-homocysteine + Precorrin 2 (R03194, EC 2.1.1.107). Catalysed by uroporphyrin-III C-methyltransferase: W911_07145, W911_13015.
Step 2: Precorrin 2 <=> Precorrin 3A. S-Adenosyl-L-methionine + Precorrin 2 <=> S-Adenosyl-L-homocysteine + Precorrin 3A + H+ (R03948, EC 2.1.1.130). Catalysed by precorrin-2/cobalt-factor-2 C20-methyltransferase: W911_07185.
Step 3: Precorrin 3A <=> Precorrin 3B. Precorrin 3A + Oxygen + NADH + H+ <=> Precorrin 3B + NAD+ + H2O (R05217, EC 1.14.13.83). Catalysed by precorrin-3B synthase: W911_07195.
Step 4: Precorrin 3B <=> Precorrin 4. S-Adenosyl-L-methionine + Precorrin 3B <=> S-Adenosyl-L-homocysteine + Precorrin 4 (R05180, EC 2.1.1.131). Catalysed by precorrin-3B C17-methyltransferase / cobalt-factor III methyltransferase: W911_07180.
Step 5: Precorrin 4 <=> Precorrin 5. S-Adenosyl-L-methionine + Precorrin 4 <=> S-Adenosyl-L-homocysteine + Precorrin 5 (R05181, EC 2.1.1.133). Catalysed by precorrin-4/cobalt-precorrin-4 C11-methyltransferase: W911_07160.
Step 6: Precorrin 5 <=> Precorrin 6X. Precorrin 6X + Acetate + S-Adenosyl-L-homocysteine <=> Precorrin 5 + S-Adenosyl-L-methionine + H2O (R05219, EC 2.1.1.152). Catalysed by precorrin-6A synthase: W911_07150.
Step 7: Precorrin 6X <=> Precorrin 6Y. Precorrin 6Y + NADP+ <=> Precorrin 6X + NADPH + H+ (R05150, EC 1.3.1.54). Catalysed by precorrin-6A/cobalt-precorrin-6A reductase: W911_07175.
Step 8: Precorrin 6Y <=> Precorrin 8X. 2 S-Adenosyl-L-methionine + Precorrin 6Y <=> 2 S-Adenosyl-L-homocysteine + Precorrin 8X + CO2 (R05149, EC 2.1.1.132). Catalysed by precorrin-6B C5,15-methyltransferase / cobalt-precorrin-6B C5,C15-methyltransferase: W911_07170.
Step 9: Precorrin 8X <=> Hydrogenobyrinate (R05177, EC 5.4.99.61). Catalysed by precorrin-8X/cobalt-precorrin-8 methylmutase: cobH (W911_07190).
Step 10: Hydrogenobyrinate <=> Hydrogenobyrinate a,c diamide. Hydrogenobyrinate + 2 L-Glutamine + 2 ATP + 2 H2O <=> Hydrogenobyrinate a,c diamide + 2 Orthophosphate + 2 L-Glutamate + 2 ADP (R05224, EC 6.3.5.9). Catalysed by cobyrinic acid a,c-diamide synthase: W911_07155.
Step 11: Hydrogenobyrinate a,c diamide <=> Cob(II)yrinate a,c diamide. Hydrogenobyrinate a,c diamide + Cobalt ion + ATP + H2O <=> Cob(II)yrinate a,c diamide + Orthophosphate + ADP + H+ (R05227, EC 6.6.1.2). Catalysed by cobaltochelatase CobN: W911_06175, W911_07200; cobaltochelatase CobS: W911_00600; cobaltochelatase CobT: W911_00590.

## Histidine biosynthesis, PRPP => histidine (module M00026, complete in this genome)
Step 1: 5-Phospho-alpha-D-ribose 1-diphosphate <=> 1-(5-Phospho-D-ribosyl)-ATP. 1-(5-Phospho-D-ribosyl)-ATP + Diphosphate <=> ATP + 5-Phospho-alpha-D-ribose 1-diphosphate (R01071, EC 2.4.2.17). Catalysed by ATP phosphoribosyltransferase: hisG (W911_01055); ATP phosphoribosyltransferase regulatory subunit: W911_01060.
Step 2: 1-(5-Phospho-D-ribosyl)-ATP <=> Phosphoribosyl-AMP. 1-(5-Phospho-D-ribosyl)-ATP + H2O <=> Phosphoribosyl-AMP + Diphosphate (R04035, EC 3.6.1.31). Catalysed by phosphoribosyl-ATP pyrophosphohydrolase: W911_01940.
Step 3: Phosphoribosyl-AMP <=> 5-(5-Phospho-D-ribosylaminoformimino)-1-(5-phosphoribosyl)-imidazole-4-carboxamide. Phosphoribosyl-AMP + H2O <=> 5-(5-Phospho-D-ribosylaminoformimino)-1-(5-phosphoribosyl)-imidazole-4-carboxamide (R04037, EC 3.5.4.19). Catalysed by phosphoribosyl-AMP cyclohydrolase: W911_12275.
Step 4: 5-(5-Phospho-D-ribosylaminoformimino)-1-(5-phosphoribosyl)-imidazole-4-carboxamide <=> N-(5'-Phospho-D-1'-ribulosylformimino)-5-amino-1-(5''-phospho-D-ribosyl)-4-imidazolecarboxamide (R04640, EC 5.3.1.16). Catalysed by phosphoribosylformimino-5-aminoimidazole carboxamide ribotide isomerase: W911_00790; phosphoribosyl isomerase A: W911_13195.
Step 5: N-(5'-Phospho-D-1'-ribulosylformimino)-5-amino-1-(5''-phospho-D-ribosyl)-4-imidazolecarboxamide <=> D-erythro-1-(Imidazol-4-yl)glycerol 3-phosphate. N-(5'-Phospho-D-1'-ribulosylformimino)-5-amino-1-(5''-phospho-D-ribosyl)-4-imidazolecarboxamide + L-Glutamine <=> D-erythro-1-(Imidazol-4-yl)glycerol 3-phosphate + 1-(5'-Phosphoribosyl)-5-amino-4-imidazolecarboxamide + L-Glutamate (R04558, EC 4.3.2.10). Catalysed by imidazole glycerol-phosphate synthase subunit HisF: W911_00785; imidazole glycerol-phosphate synthase subunit HisH: W911_00815.
Step 6: D-erythro-1-(Imidazol-4-yl)glycerol 3-phosphate <=> 3-(Imidazol-4-yl)-2-oxopropyl phosphate. D-erythro-1-(Imidazol-4-yl)glycerol 3-phosphate <=> 3-(Imidazol-4-yl)-2-oxopropyl phosphate + H2O (R03457, EC 4.2.1.19). Catalysed by imidazoleglycerol-phosphate dehydratase: hisB (W911_00825).
Step 7: 3-(Imidazol-4-yl)-2-oxopropyl phosphate <=> L-Histidinol phosphate. L-Histidinol phosphate + 2-Oxoglutarate <=> 3-(Imidazol-4-yl)-2-oxopropyl phosphate + L-Glutamate (R03243, EC 2.6.1.9). Catalysed by histidinol-phosphate aminotransferase: W911_02895, W911_09755.
Step 8: L-Histidinol phosphate <=> L-Histidinol. L-Histidinol phosphate + H2O <=> L-Histidinol + Orthophosphate (R03013, EC 3.1.3.15). Catalysed by histidinol-phosphatase: W911_15355.
Step 9: L-Histidinol <=> L-Histidinal. L-Histidinol + NAD+ <=> L-Histidinal + NADH + H+ (R03012, EC 1.1.1.23). Catalysed by histidinol dehydrogenase: W911_00325.
Step 10: L-Histidinal <=> L-Histidine. L-Histidinal + H2O + NAD+ <=> L-Histidine + NADH + H+ (R01163, EC 1.1.1.23). Catalysed by histidinol dehydrogenase: W911_00325.

## Cobalamin biosynthesis, cobyrinate a,c-diamide => cobalamin (module M00122, complete in this genome)
Step 1: Cob(II)yrinate a,c diamide <=> Adenosyl cobyrinate a,c diamide. 2 ATP + 2 Cob(II)yrinate a,c diamide + [Reduced NADPH---hemoprotein reductase] <=> 2 Triphosphate + 2 Adenosyl cobyrinate a,c diamide + [Oxidized NADPH---hemoprotein reductase] (R12184, EC 2.5.1.17). Catalysed by cob(I)alamin adenosyltransferase: W911_02425; cob(I)alamin adenosyltransferase: W911_07215.
Step 2: Adenosyl cobyrinate a,c diamide <=> Adenosyl cobyrinate hexaamide. Adenosyl cobyrinate a,c diamide + 4 L-Glutamine + 4 ATP + 4 H2O <=> Adenosyl cobyrinate hexaamide + 4 L-Glutamate + 4 Orthophosphate + 4 ADP (R05225, EC 6.3.5.10). Catalysed by adenosylcobyric acid synthase: W911_07220.
Step 3: Adenosyl cobyrinate hexaamide <=> Adenosyl cobinamide. ATP + Adenosyl cobyrinate hexaamide + (R)-1-Aminopropan-2-ol <=> ADP + Orthophosphate + Adenosyl cobinamide (R07302, EC 6.3.1.10). Catalysed by cobalamin biosynthesis protein CobC: W911_08900; adenosylcobinamide-phosphate synthase: W911_08895, W911_13020.
Step 4: Adenosyl cobinamide <=> Adenosyl cobinamide phosphate. Adenosyl cobinamide + ATP <=> Adenosyl cobinamide phosphate + ADP (R05221, EC 2.7.1.156). Catalysed by adenosylcobinamide kinase / adenosylcobinamide-phosphate guanylyltransferase: W911_08890. Alternatively: Adenosyl cobinamide + GTP <=> Adenosyl cobinamide phosphate + GDP (R06558, EC 2.7.1.156). Catalysed by adenosylcobinamide kinase / adenosylcobinamide-phosphate guanylyltransferase: W911_08890.
Alternative to steps 3-4: Adenosyl cobyrinate hexaamide <=> Adenosyl cobinamide phosphate. Adenosyl cobyrinate hexaamide + D-1-Aminopropan-2-ol O-phosphate + ATP <=> Adenosyl cobinamide phosphate + ADP + Orthophosphate (R06529, EC 6.3.1.10). Catalysed by cobalamin biosynthesis protein CobC: W911_08900; adenosylcobinamide-phosphate synthase: W911_08895, W911_13020.
Step 5: Adenosyl cobinamide phosphate <=> Adenosine-GDP-cobinamide. Adenosyl cobinamide phosphate + GTP <=> Adenosine-GDP-cobinamide + Diphosphate (R05222, EC 2.7.7.62). Catalysed by adenosylcobinamide kinase / adenosylcobinamide-phosphate guanylyltransferase: W911_08890.
Step 6: New starting compound: Dimethylbenzimidazole <=> N1-(5-Phospho-alpha-D-ribosyl)-5,6-dimethylbenzimidazole. Nicotinate D-ribonucleotide + Dimethylbenzimidazole <=> Nicotinate + N1-(5-Phospho-alpha-D-ribosyl)-5,6-dimethylbenzimidazole + H+ (R04148, EC 2.4.2.21). Catalysed by nicotinate-nucleotide--dimethylbenzimidazole phosphoribosyltransferase: W911_08915.
Step 7: N1-(5-Phospho-alpha-D-ribosyl)-5,6-dimethylbenzimidazole <=> alpha-Ribazole. N1-(5-Phospho-alpha-D-ribosyl)-5,6-dimethylbenzimidazole + H2O <=> alpha-Ribazole + Orthophosphate (R04594, EC 3.1.3.73). Catalysed by alpha-ribazole phosphatase: W911_08910.
Step 8: Adenosine-GDP-cobinamide + alpha-Ribazole <=> Cobamide coenzyme. Cobamide coenzyme + GMP <=> Adenosine-GDP-cobinamide + alpha-Ribazole (R05223, EC 2.7.8.26). Catalysed by adenosylcobinamide-GDP ribazoletransferase: W911_08905.

## Gluconeogenesis, oxaloacetate => fructose-6P (module M00003, complete in this genome)
Step 1: Oxaloacetate <=> Phosphoenolpyruvate. GTP + Oxaloacetate <=> GDP + Phosphoenolpyruvate + CO2 (R00431, EC 4.1.1.32). Catalysed by phosphoenolpyruvate carboxykinase (GTP): W911_00070. Alternatively: ITP + Oxaloacetate <=> IDP + Phosphoenolpyruvate + CO2 (R00726, EC 4.1.1.32). Catalysed by phosphoenolpyruvate carboxykinase (GTP): W911_00070.
Step 2: Phosphoenolpyruvate <=> 2-Phospho-D-glycerate. 2-Phospho-D-glycerate <=> Phosphoenolpyruvate + H2O (R00658, EC 4.2.1.11). Catalysed by enolase 1/2/3: eno (W911_10930).
Step 3: 2-Phospho-D-glycerate <=> 3-Phospho-D-glycerate (R01518, EC 5.4.2.11). Catalysed by 2,3-bisphosphoglycerate-dependent phosphoglycerate mutase: W911_01965.
Step 4: 3-Phospho-D-glycerate <=> 3-Phospho-D-glyceroyl phosphate. ATP + 3-Phospho-D-glycerate <=> ADP + 3-Phospho-D-glyceroyl phosphate (R01512, EC 2.7.2.3). Catalysed by phosphoglycerate kinase: pgk (W911_11130).
Step 5: 3-Phospho-D-glyceroyl phosphate <=> D-Glyceraldehyde 3-phosphate. D-Glyceraldehyde 3-phosphate + Orthophosphate + NAD+ <=> 3-Phospho-D-glyceroyl phosphate + NADH + H+ (R01061, EC 1.2.1.12). Catalysed by glyceraldehyde 3-phosphate dehydrogenase (phosphorylating): gapA (W911_08385).
Step 6: D-Glyceraldehyde 3-phosphate <=> Glycerone phosphate (R01015, EC 5.3.1.1). Catalysed by triosephosphate isomerase (TIM): W911_08315.
Step 7: Glycerone phosphate + D-Glyceraldehyde 3-phosphate <=> D-Fructose 1,6-bisphosphate. D-Fructose 1,6-bisphosphate <=> Glycerone phosphate + D-Glyceraldehyde 3-phosphate (R01068, EC 4.1.2.13). Catalysed by fructose-bisphosphate aldolase, class I: W911_08360.
Step 8: D-Fructose 1,6-bisphosphate <=> D-Fructose 6-phosphate. D-Fructose 1,6-bisphosphate + H2O <=> D-Fructose 6-phosphate + Orthophosphate (R00762, EC 3.1.3.11). Catalysed by fructose-1,6-bisphosphatase I: W911_05900.

## Methionine biosynthesis, aspartate => homoserine => methionine (module M00017, complete in this genome)
Step 1: L-Aspartate <=> 4-Phospho-L-aspartate. ATP + L-Aspartate <=> ADP + 4-Phospho-L-aspartate (R00480, EC 2.7.2.4). Catalysed by aspartate kinase: W911_03220.
Step 2: 4-Phospho-L-aspartate <=> L-Aspartate 4-semialdehyde. L-Aspartate 4-semialdehyde + Orthophosphate + NADP+ <=> 4-Phospho-L-aspartate + NADPH + H+ (R02291, EC 1.2.1.11). Catalysed by aspartate-semialdehyde dehydrogenase: W911_01990.
Step 3: L-Aspartate 4-semialdehyde <=> L-Homoserine. L-Homoserine + NAD+ <=> L-Aspartate 4-semialdehyde + NADH + H+ (R01773, EC 1.1.1.3). Catalysed by homoserine dehydrogenase: W911_08805. Alternatively: L-Homoserine + NADP+ <=> L-Aspartate 4-semialdehyde + NADPH + H+ (R01775, EC 1.1.1.3). Catalysed by homoserine dehydrogenase: W911_08805.
Step 4: L-Homoserine <=> O-Succinyl-L-homoserine. Succinyl-CoA + L-Homoserine <=> CoA + O-Succinyl-L-homoserine (R01777, EC 2.3.1.46). Catalysed by homoserine O-acetyltransferase/O-succinyltransferase: W911_02920.
Step 5: O-Succinyl-L-homoserine <=> L-Cystathionine. O-Succinyl-L-homoserine + L-Cysteine <=> L-Cystathionine + Succinate (R03260, EC 2.5.1.48). Catalysed by cystathionine gamma-synthase: W911_08180.
Step 6: From the product of step 3: L-Homoserine <=> O-Phospho-L-homoserine. ATP + L-Homoserine <=> ADP + O-Phospho-L-homoserine (R01771, EC 2.7.1.39). Catalysed by homoserine kinase type II: W911_05535.
Step 7: O-Phospho-L-homoserine <=> L-Cystathionine. Reaction R13363. No gene is listed for this step.
Step 8: L-Cystathionine <=> L-Homocysteine. L-Cystathionine + H2O <=> L-Homocysteine + Ammonia + Pyruvate (R01286, EC 4.4.1.13). Catalysed by cysteine-S-conjugate beta-lyase: W911_12735.
Step 9: L-Homocysteine <=> L-Methionine. 5-Methyltetrahydrofolate + L-Homocysteine <=> Tetrahydrofolate + L-Methionine (R00946, EC 2.1.1.13). Catalysed by 5-methyltetrahydrofolate--homocysteine methyltransferase: W911_12340.

## Deoxyribonucleotide biosynthesis, ADP/GDP/CDP/UDP => dATP/dGTP/dCTP/dUTP (module M00053, complete in this genome)
Step 1: ADP <=> dADP. dADP + Thioredoxin disulfide + H2O <=> Thioredoxin + ADP (R02017, EC 1.17.4.1). Catalysed by ribonucleoside-diphosphate reductase alpha chain: W911_02870, W911_09280, W911_09425; ribonucleoside-diphosphate reductase beta chain: W911_09420.
Step 2: dADP <=> dATP. ATP + dADP <=> ADP + dATP (R01137, EC 2.7.4.6). Catalysed by nucleoside-diphosphate kinase: W911_06545.
Step 3: New starting compound: GDP <=> dGDP. dGDP + Thioredoxin disulfide + H2O <=> GDP + Thioredoxin (R02019, EC 1.17.4.1). Catalysed by ribonucleoside-diphosphate reductase alpha chain: W911_02870, W911_09280, W911_09425; ribonucleoside-diphosphate reductase beta chain: W911_09420.
Step 4: dGDP <=> dGTP. ATP + dGDP <=> ADP + dGTP (R01857, EC 2.7.4.6). Catalysed by nucleoside-diphosphate kinase: W911_06545.
Step 5: New starting compound: CDP <=> dCDP. dCDP + Thioredoxin disulfide + H2O <=> Thioredoxin + CDP (R02024, EC 1.17.4.1). Catalysed by ribonucleoside-diphosphate reductase alpha chain: W911_02870, W911_09280, W911_09425; ribonucleoside-diphosphate reductase beta chain: W911_09420.
Step 6: dCDP <=> dCTP. ATP + dCDP <=> ADP + dCTP (R02326, EC 2.7.4.6). Catalysed by nucleoside-diphosphate kinase: W911_06545.
Step 7: New starting compound: UDP <=> dUDP. dUDP + Thioredoxin disulfide + H2O <=> Thioredoxin + UDP (R02018, EC 1.17.4.1). Catalysed by ribonucleoside-diphosphate reductase alpha chain: W911_02870, W911_09280, W911_09425; ribonucleoside-diphosphate reductase beta chain: W911_09420.
Step 8: dUDP <=> dUTP. ATP + dUDP <=> ADP + dUTP (R02331, EC 2.7.4.6). Catalysed by nucleoside-diphosphate kinase: W911_06545.

## PreQ1 biosynthesis, GTP => 7-Aminomethyl-7-deazaguanine (module M00988, complete in this genome)
Step 1: GTP <=> Formamidopyrimidine nucleoside triphosphate. GTP + H2O <=> Formamidopyrimidine nucleoside triphosphate (R00428, EC 3.5.4.16). Catalysed by GTP cyclohydrolase IA: W911_05735, W911_06145.
Step 2: Formamidopyrimidine nucleoside triphosphate <=> 2,5-Diaminopyrimidine nucleoside triphosphate. Formamidopyrimidine nucleoside triphosphate + H2O <=> 2,5-Diaminopyrimidine nucleoside triphosphate + Formate (R05046, EC 3.5.4.16). Catalysed by GTP cyclohydrolase IA: W911_05735, W911_06145.
Step 3: 2,5-Diaminopyrimidine nucleoside triphosphate <=> 2,5-Diamino-6-(5'-triphosphoryl-3',4'-trihydroxy-2'-oxopentyl)-amino-4-oxopyrimidine (R05048, EC 3.5.4.16). Catalysed by GTP cyclohydrolase IA: W911_05735, W911_06145.
Step 4: 2,5-Diamino-6-(5'-triphosphoryl-3',4'-trihydroxy-2'-oxopentyl)-amino-4-oxopyrimidine <=> 7,8-Dihydroneopterin 3'-triphosphate. 7,8-Dihydroneopterin 3'-triphosphate + H2O <=> 2,5-Diamino-6-(5'-triphosphoryl-3',4'-trihydroxy-2'-oxopentyl)-amino-4-oxopyrimidine (R04639, EC 3.5.4.16). Catalysed by GTP cyclohydrolase IA: W911_05735, W911_06145.
Step 5: 7,8-Dihydroneopterin 3'-triphosphate <=> 6-Carboxy-5,6,7,8-tetrahydropterin. 7,8-Dihydroneopterin 3'-triphosphate + H2O <=> 6-Carboxy-5,6,7,8-tetrahydropterin + Acetaldehyde + Triphosphate (R09959, EC 4.1.2.50). Catalysed by 6-pyruvoyltetrahydropterin/6-carboxytetrahydropterin synthase: W911_10905.
Step 6: 6-Carboxy-5,6,7,8-tetrahydropterin <=> 7-Carboxy-7-carbaguanine. 6-Carboxy-5,6,7,8-tetrahydropterin <=> 7-Carboxy-7-carbaguanine + Ammonia (R10002, EC 4.3.99.3). Catalysed by 7-carboxy-7-deazaguanine synthase: W911_10910.
Step 7: 7-Carboxy-7-carbaguanine <=> 7-Cyano-7-carbaguanine. 2 ATP + Ammonia + 7-Carboxy-7-carbaguanine <=> 2 AMP + 2 Diphosphate + 7-Cyano-7-carbaguanine (R09978, EC 6.3.4.20). Catalysed by 7-cyano-7-deazaguanine synthase: W911_10925.
Step 8: 7-Cyano-7-carbaguanine <=> 7-Aminomethyl-7-carbaguanine. 7-Aminomethyl-7-carbaguanine + 2 NADP+ <=> 7-Cyano-7-carbaguanine + 2 NADPH + 2 H+ (R07605, EC 1.7.1.13). Catalysed by 7-cyano-7-deazaguanine reductase: W911_10900.

## Citrate cycle, first carbon oxidation, oxaloacetate => 2-oxoglutarate (module M00010, complete in this genome)
Step 1: Oxaloacetate + Acetyl-CoA <=> Citrate. Citrate + CoA <=> Acetyl-CoA + H2O + Oxaloacetate (R00351, EC 2.3.3.1). Catalysed by citrate synthase: gltA (W911_11220).
Step 2: Citrate <=> Isocitrate. Citrate <=> cis-Aconitate + H2O (R01325, EC 4.2.1.3). Catalysed by aconitate hydratase: W911_01805. Then: Isocitrate <=> cis-Aconitate + H2O (R01900, EC 4.2.1.3). Catalysed by aconitate hydratase: W911_01805. Alternatively: Citrate <=> Isocitrate (R01324, EC 4.2.1.3). Catalysed by aconitate hydratase: W911_01805.
Step 3: Isocitrate <=> 2-Oxoglutarate. Isocitrate + NADP+ <=> Oxalosuccinate + NADPH + H+ (R01899, EC 1.1.1.42). Catalysed by isocitrate dehydrogenase: W911_11765. Then: Oxalosuccinate <=> 2-Oxoglutarate + CO2 (R00268, EC 1.1.1.42). Catalysed by isocitrate dehydrogenase: W911_11765. Alternatively: Isocitrate + NADP+ <=> 2-Oxoglutarate + CO2 + NADPH + H+ (R00267, EC 1.1.1.42). Catalysed by isocitrate dehydrogenase: W911_11765.
